Pathway: Biosynthesis of various antibiotics - Burkholderia humptydooensis 2002721687
KEGG pathway bul00998
Organism: Burkholderia humptydooensis 2002721687 (Prokaryotes > Bacteria > Betaproteobacteria > Burkholderia)
Genes are placed on KEGG's reference pathway by orthology. The organism may not use every step.
Class: Metabolism > Biosynthesis of other secondary metabolites

[Reactions]
Anthraniloyl-CoA => 2-Methylquinolin-4-ol. Anthraniloyl-CoA + 2 Malonyl-CoA <=> 2-Methylquinolin-4-ol + 3 CO2 + 3 CoA (R12049, EC 2.3.1.-). Catalysed by acyl carrier protein: acpP (BW21_1338), BW21_6000.
Phosphoenolpyruvate <=> 3-Phosphonopyruvate (R00661, EC 5.4.2.9). Catalysed by phosphoenolpyruvate phosphomutase: aepX (BW21_5018).
3-Phosphonopyruvate => Phosphonoacetaldehyde. 3-Phosphonopyruvate <=> Phosphonoacetaldehyde + CO2 (R04053, EC 4.1.1.82). Catalysed by phosphonopyruvate decarboxylase: aepY (BW21_5017).
